iCAC490 (Fxe/biomodels): polyketide sugar unit biosynthesis|streptomycin biosynthesis
Organism: Clostridium acetobutylicum ATCC 824
4 reactions and 4 genes.

1. dTTP:alpha-D-glucose-1-phosphate thymidylyltransferase (R02328), EC 2.7.7.24
   0.49 H+ + D-Glucose 1-phosphate + dTTP ⇌ Diphosphate + dTDP-glucose  (cytoplasm)
   Genes: CAC2333

2. dTDPglucose 4,6-hydro-lyase (R06513), EC 4.2.1.46
   dTDP-glucose → H2O + 4,6-Dideoxy-4-oxo-dTDP-D-glucose  (cytoplasm)
   Genes: CAC2332

3. dTDP-4-dehydro-6-deoxy-D-glucose 3,5-epimerase (R06514), EC 5.1.3.13
   4,6-Dideoxy-4-oxo-dTDP-D-glucose ⇌ dTDP-4-dehydro-6-deoxy-L-mannose  (cytoplasm)
   Genes: CAC2331

4. dTDP-6-deoxy-L-mannose:NADP+ 4-oxidoreductase (R02777), EC 1.1.1.133
   NADP+ + dTDP-6-deoxy-L-mannose ⇌ NADPH + H+ + dTDP-4-dehydro-6-deoxy-L-mannose  (cytoplasm)
   Genes: Unassigned

Genes: CAC2333, Unassigned, CAC2332, CAC2331